One subsystem of SRR9206149.asm1 (Gibbons-Lab/2021_microbiome_course_data), a genome-scale metabolic model of an organism or community that the file does not name: 8 reactions and 4 genes.
The model file names no subsystems; reactions are grouped by the subsystem or pathway that their identifiers have in BiGG, VMH, KEGG or MetaCyc, so a group may be only a fragment of its pathway.

- Carboxymycobactin T (R=8 carbon, final carbon is carboxyl group) [cytosol] + H+ [periplasm] => Carboxymycobactin T (R=8 carbon, final carbon is carboxyl group) [periplasm] + H+ [cytosol]. Carboxymycobactin secretion  to periplasm, no gene assigned.
- Carboxymycobactin T (R=8 carbon, final carbon is carboxyl group) [periplasm] + H+ [periplasm] => Carboxymycobactin T (R=8 carbon, final carbon is carboxyl group) [extracellular space] + H+ [cytosol]. Carboxymycobactin secretion  to extracellular, no gene assigned.
- ATP [cytosol] + Fe(III)dicitrate [periplasm] + H2O [cytosol] => ADP [cytosol] + Fe(III)dicitrate [cytosol] + H+ [cytosol] + Phosphate [cytosol]. Iron transport from ferric dicitrate via ABC system  periplasm, encoded by k141_139_32 and k141_47_8.
- 2 Citrate + Iron (Fe3+) <=> Fe(III)dicitrate in the cytosol. Ferric dicitrate chelation, spontaneous (no gene).
- Ferrypyoverdine P putida KT2440 specific [extracellular space] + H+ [periplasm] => Ferrypyoverdine P putida KT2440 specific [periplasm] + H+ [cytosol]. Ferrypioverdine  Pputida specific  Ton dependent transport, no gene assigned.
- 2 Ferrypyoverdine P putida KT2440 specific + Reduced pyrroloquinoline-quinone <=> 2 Fe2+ + 2 H+ + Pyrroloquinoline-quinone + 2 Pyoverdine P putida specific in the periplasm. Ferrypyoverdine  dissociation reduction  Pputida specific, no gene assigned.
- ATP [cytosol] + H2O [cytosol] + Pyoverdine P putida specific [periplasm] => ADP [cytosol] + H+ [cytosol] + Phosphate [cytosol] + Pyoverdine P putida specific [extracellular space]. Pyoverdine export system, encoded by k141_132_47 and k141_61_58.
- Iron (Fe3+) + Pyoverdine P putida specific <=> Ferrypyoverdine P putida KT2440 specific in the extracellular space. Ferripyoverdine complex formation  P putida KT2440 specific, spontaneous (no gene).

Genes: k141_139_32, k141_47_8, k141_132_47, k141_61_58

Subsystem: Iron uptake and metabolism